One subsystem of Lactobacillus reuteri strain P43 (Tjmoutinho/Lactobacillus), a genome-scale metabolic model of Limosilactobacillus reuteri: 4 reactions and 3 genes.
The model file names no subsystems; reactions are grouped by the subsystem or pathway that their identifiers have in BiGG, VMH, KEGG or MetaCyc, so a group may be only a fragment of its pathway.

- H2O + H+ + Cyromazine ⇌ NH3 + N-Cyclopropylammeline in the cytosol. rxn04779 (EC 3.5.4.-), encoded by 1598_._179_._peg_._853.
- H2O + H+ + N-Cyclopropylammeline ⇌ NH3 + N-Cyclopropylammelide in the cytosol. rxn04780 (EC 3.5.4.-), encoded by 1598_._179_._peg_._853.
- H2O + H+ + N-Cyclopropylammelide ⇌ Cyanuric acid + Cyclopropylamine in the cytosol. rxn04781 (EC 3.5.4.-), encoded by 1598_._179_._peg_._853.
- H2O + Biuret ⇌ NH3 + Allophanate in the cytosol. biuret amidohydrolase (EC 3.5.1.84), encoded by 1598_._179_._peg_._1687 or 1598_._179_._peg_._839.

Subsystem: Atrazine degradation